Valine, leucine and isoleucine degradation in Lactiplantibacillus plantarum
Subsystem of Lactobacillus plantarum strain P86 (Tjmoutinho/Lactobacillus), a genome-scale metabolic model of Lactiplantibacillus plantarum. It holds 3 reactions and 1 gene.
The model file names no subsystems; reactions are grouped by the subsystem or pathway that their identifiers have in BiGG, VMH, KEGG or MetaCyc, so a group may be only a fragment of its pathway.

- 2-Oxoglutarate + L-Isoleucine ⇌ L-Glutamate + 3MOP in the cytosol. L-Isoleucine:2-oxoglutarate aminotransferase (EC 2.6.1.42), encoded by 1590_._333_._peg_._1262.
- 2-Oxoglutarate + L-Valine ⇌ L-Glutamate + 3-Methyl-2-oxobutanoate in the cytosol. L-Valine:2-oxoglutarate aminotransferase (EC 2.6.1.42, 2.6.1.6), encoded by 1590_._333_._peg_._1262.
- 2-Oxoglutarate + L-Leucine ⇌ L-Glutamate + 4MOP in the cytosol. L-Leucine:2-oxoglutarate aminotransferase (EC 2.6.1.42, 2.6.1.6, 2.6.1.67), encoded by 1590_._333_._peg_._1262.